Phenylalanine, tyrosine and tryptophan biosynthesis in an organism or community that the file does not name
Subsystem of SRR9219941.asm1 (Gibbons-Lab/2021_microbiome_course_data), a genome-scale metabolic model of an organism or community that the file does not name. It holds 8 reactions and 8 genes.
The model file names no subsystems; reactions are grouped by the subsystem or pathway that their identifiers have in BiGG, VMH, KEGG or MetaCyc, so a group may be only a fragment of its pathway.

reaction | equation | compartment | EC | gene rule | PMID
ANS2: Anthranilate synthase 2 | Chorismate + Ammonium -> Anthranilate + H2O + H+ + Pyruvate | cytosol | 4.1.3.27 | k141_168_30 or k141_33_67 or (k141_168_30 and k141_168_31) or (k141_168_30 and k141_33_67) | -
AROAT: Prephenate transaminase | L-Glutamate + H+ + Prephenate <-> L-Arogenate + 2-Oxoglutarate | cytosol | - | k141_223_70 | -
AROH: L-Arogenate hydro-lyase | L-Arogenate -> CO2 + H2O + L-Phenylalanine | cytosol | 4.2.1.51, 4.2.1.91 | k141_222_28 | -
PHER: Phenylalanine racemase | L-Phenylalanine <-> D-phenylalanine + 2 H+ | cytosol | - | - | -
QUIDH: Quinate dehydrogenase  pyrroloquinoline quinone | Pyrroloquinoline-quinone + Quinate <-> 3-Dehydroquinate + Reduced pyrroloquinoline-quinone | cytosol | 1.1.5.8, 1.1.99.25 | k141_172_187 | -
QUIDHy: Quinate dehydrogenase  NADP | NADP+ + Quinate <-> 3-Dehydroquinate + H+ + NADPH | cytosol | - | k141_257_7 | -
QSDH | Pyrroloquinoline-quinone + Shikimate <-> 3-Dehydroshikimate + Reduced pyrroloquinoline-quinone | cytosol | - | k141_172_187 | -
SKDH_1 | 3-Dehydroshikimate + H+ + NADH -> NAD+ + Shikimate | cytosol | - | k141_202_106 | -

Genes: k141_168_30, k141_33_67, k141_168_31, k141_223_70, k141_222_28, k141_172_187, k141_257_7, k141_202_106